One subsystem of No description (dengxiao01/model_contorl), a genome-scale metabolic model of Rhodospirillum rubrum ATCC 11170: 3 reactions and 3 genes.
The model file names no subsystems; reactions are grouped by the subsystem or pathway that their identifiers have in BiGG, VMH, KEGG or MetaCyc, so a group may be only a fragment of its pathway.

- O-phospho-L-homoserine + H(+) + ADP <-> L-homoserine + ATP in the generic compartment 1. mnxr100737 (EC 2.7.1.39), encoded by thrB;Rru_A3053.
- succinate + (2S,6S)-2,6-diaminoheptanedioate <-> N-succinyl-(2S,6S)-2,6-diaminoheptanedioate + H2O in the generic compartment 1. mnxr104300 (EC 3.5.1.18), encoded by dapE;Rru_A3480.
- succinyl-CoA + (S)-2,3,4,5-tetrahydrodipicolinate + H2O <-> (S)-2-succinylamino-6-oxoheptanedioate + CoA in the generic compartment 1. mnxr188900 (EC 2.3.1.117), encoded by dapD;Rru_A3479.

Genes: thrB;Rru_A3053, dapE;Rru_A3480, dapD;Rru_A3479

Subsystem: Threonine and Lysine Metabolism